One subsystem of Gut microbiome atlas model msp_0052, a genome-scale metabolic model of Blautia sp. CAG:257 (metagenomic species pangenome msp_0052): 20 reactions.
The model file names no subsystems; reactions are grouped by the subsystem or pathway that their identifiers have in BiGG, VMH, KEGG or MetaCyc, so a group may be only a fragment of its pathway.

reaction | equation | compartment | EC | gene rule | PMID
beta-D-Glucoside glucohydrolase | H2O + CELB => 2 beta-D-Glucose | cytosol | 3.2.1.21 | - | -
1,4-beta-D-Glucan glucohydrolase | H2O + CELB => 2 D-Glucose | cytosol | 3.2.1.74, 3.2.1.21 | - | -
Amylomaltase (maltotriose) | Maltose + Amylotriose <=> D-Glucose + Maltotetraose | cytosol | 2.4.1.25 | - | -
Amylomaltase (maltotetraose) | Maltose + Maltotetraose <=> D-Glucose + Maltopentaose | cytosol | 2.4.1.25 | - | -
Amylomaltase (maltopentaose) | Maltose + Maltopentaose <=> D-Glucose + Maltohexaose | cytosol | 2.4.1.25 | - | -
UDP-D-glucuronate carboxy-lyase | H+ + UDPglucuronate <=> CO2 + UDP-xylose | cytosol | 4.1.1.35 | - | -
beta-D-Glucose 1-phosphate 1,6-phosphomutase | beta-D-Glucose 1-phosphate <=> beta-D-Glucose 6-phosphate | cytosol | 5.4.2.6 | - | -
Protein-N(pai)-phosphohistidine:sugar N(pai)-phosphotransferase | H+ + Sucrose + Protein N-pros-phosphohistidine => 6-Phosphosucrose + Protein histidine | cytosol | 2.7.1.69 | - | -
Sucrose 6-phosphate fructohydrolase | H2O + 6-Phosphosucrose => D-glucose-6-phosphate + D-Fructose | cytosol | 3.2.1.26 | - | -
Dextrin 6-alpha-D-glucanohydrolase | H2O + Starch => D-Glucose + Amylose | cytosol | 3.2.1.33 | - | -
1,4-alpha-D-Glucan:orthophosphate alpha-D-glucosyltransferase | Phosphate + H+ + Starch <=> Glucose-1-phosphate + Amylose | cytosol | 2.4.1.1 | - | -
ATP:alpha-D-glucose-1-phosphate adenyltransferase | ATP + Glucose-1-phosphate <=> PPi + ADPglucose | cytosol | 2.7.7.27 | - | -
CTP:D-glucose-1-phosphate cytidylyltransferase | CTP + Glucose-1-phosphate <=> PPi + CDP-glucose | cytosol | 2.7.7.33 | - | -
Cyclomaltodextrin dextrin-hydrolase (decyclizing) | H2O + Cyclomaltodextrin => Maltodextrin | cytosol | 3.2.1.54 | - | -
D-Glucoside glucohydrolase | H2O + D-Glucoside => D-Glucose + ROH | cytosol | 3.2.1.21 | - | -
rxn11965 | H+ + TRHL + Protein N-pros-phosphohistidine => Trehalose 6-phosphate + Protein histidine | cytosol | 2.7.1.69 | - | -
alpha,alpha-Trehalose-6-phosphate phosphoglucohydrolase | H2O + Trehalose 6-phosphate => D-Glucose + D-glucose-6-phosphate | cytosol | 3.2.1.122, 3.2.1.93 | - | -
1,4-alpha-D-Glucan maltohydrolase | Starch => 4 D-Glucose + Maltose | cytosol | 3.2.1.2 | - | -
alpha-D-Glucoside glucohydrolase | H2O + Maltose => 2 D-Glucose | cytosol | 3.2.1.20 | - | -
Protein-N(pai)-phosphohistidine:sugar N(pai)-phosphotransferase | H+ + Maltose + Protein N-pros-phosphohistidine => maltose-6-phosphate + Protein histidine | cytosol | 2.7.1.69 | - | -

Subsystem: Starch and sucrose metabolism